A KEGG organism pathway
Organism: Microbacterium suwonense (Prokaryotes > Bacteria > Actinomycetota > Microbacterium) (part 2 of 6)
Derived from the reference map by orthology, which does not show that the pathway is active here.

Reaction sequence 18:
(4) New starting compound: L-Aspartate <=> beta-Alanine. L-Aspartate <=> beta-Alanine + CO2 (R00489, EC 4.1.1.11). Catalysed by aspartate 1-decarboxylase: panD (GCM10025863_23880).
(5) (R)-Pantoate + beta-Alanine <=> Pantothenate. ATP + (R)-Pantoate + beta-Alanine <=> AMP + Diphosphate + Pantothenate (R02473, EC 6.3.2.1). Catalysed by pantoate--beta-alanine ligase: panC (GCM10025863_23890).

Reaction sequence 19:
(1) Pantothenate <=> D-4'-Phosphopantothenate. ATP + Pantothenate <=> ADP + D-4'-Phosphopantothenate (R03018, EC 2.7.1.33). Catalysed by type I pantothenate kinase: coaA (GCM10025863_17790).
(2) D-4'-Phosphopantothenate <=> (R)-4'-Phosphopantothenoyl-L-cysteine. CTP + D-4'-Phosphopantothenate + L-Cysteine <=> CMP + Diphosphate + (R)-4'-Phosphopantothenoyl-L-cysteine (R04231, EC 6.3.2.5). Catalysed by phosphopantothenoylcysteine decarboxylase / phosphopantothenate---cysteine ligase: GCM10025863_27990.
(3) (R)-4'-Phosphopantothenoyl-L-cysteine <=> Pantetheine 4'-phosphate. (R)-4'-Phosphopantothenoyl-L-cysteine <=> Pantetheine 4'-phosphate + CO2 (R03269, EC 4.1.1.36). Catalysed by phosphopantothenoylcysteine decarboxylase / phosphopantothenate---cysteine ligase: GCM10025863_27990.
(4) Pantetheine 4'-phosphate <=> Dephospho-CoA. ATP + Pantetheine 4'-phosphate <=> Diphosphate + Dephospho-CoA (R03035, EC 2.7.7.3). Catalysed by pantetheine-phosphate adenylyltransferase: coaD (GCM10025863_10770).
(5) Dephospho-CoA <=> CoA. ATP + Dephospho-CoA <=> ADP + CoA (R00130, EC 2.7.1.24). Catalysed by dephospho-CoA kinase: coaE (GCM10025863_05460).

Reaction sequence 20:
(1) IMP <=> N6-(1,2-Dicarboxyethyl)-AMP. GTP + IMP + L-Aspartate <=> GDP + Orthophosphate + N6-(1,2-Dicarboxyethyl)-AMP (R01135, EC 6.3.4.4). Catalysed by adenylosuccinate synthase: purA (GCM10025863_24610).
(2) N6-(1,2-Dicarboxyethyl)-AMP <=> AMP. N6-(1,2-Dicarboxyethyl)-AMP <=> Fumarate + AMP (R01083, EC 4.3.2.2). Catalysed by adenylosuccinate lyase: GCM10025863_26790.
(3) AMP <=> ADP. ATP + AMP <=> 2 ADP (R00127, EC 2.7.4.3). Catalysed by adenylate kinase: adk (GCM10025863_32420).
(4) ADP <=> ATP. ATP + NDP <=> ADP + Nucleoside triphosphate (R00331, EC 2.7.4.6). Catalysed by nucleoside-diphosphate kinase: ndk.

Reaction sequence 21 (genes listed for only part of it):
(1) L-Histidine <=> Urocanate. L-Histidine <=> Urocanate + Ammonia (R01168, EC 4.3.1.3). Catalysed by histidine ammonia-lyase: hutH (GCM10025863_01890).
(2) Urocanate <=> 4-Imidazolone-5-propanoate. 4-Imidazolone-5-propanoate <=> Urocanate + H2O (R02914, EC 4.2.1.49). Catalysed by urocanate hydratase: hutU (GCM10025863_01900).
(3) 4-Imidazolone-5-propanoate <=> N-Formimino-L-glutamate. 4-Imidazolone-5-propanoate + H2O <=> N-Formimino-L-glutamate (R02288, EC 3.5.2.7). Catalysed by imidazolonepropionase: hutI (GCM10025863_01910).
(4) N-Formimino-L-glutamate <=> N-Formyl-L-glutamate. Reaction R02286. No gene is listed for this step.
(5) N-Formyl-L-glutamate <=> L-Glutamate. Reaction R00525. No gene is listed for this step.
- Alternative to steps 4-5: N-Formimino-L-glutamate <=> L-Glutamate. N-Formimino-L-glutamate + H2O <=> L-Glutamate + Formamide (R02285, EC 3.5.3.8). Catalysed by formiminoglutamase: hutG (GCM10025863_01920).

Reaction sequence 22:
(1) alpha-D-Glucose <=> alpha-D-Glucose 6-phosphate. Reaction R01786 (GCM10025863_11280, glk), as in step 1 of reaction sequence 5. Alternatively: Reaction R02189 (GCM10025863_07700), as in step 1 of reaction sequence 5.
(2) alpha-D-Glucose 6-phosphate <=> D-Glucose 1-phosphate. D-Glucose 1-phosphate <=> alpha-D-Glucose 6-phosphate (R00959, EC 5.4.2.2). Catalysed by phosphoglucomutase: GCM10025863_30610.
(3) D-Glucose 1-phosphate <=> UDP-glucose. UTP + D-Glucose 1-phosphate <=> Diphosphate + UDP-glucose (R00289, EC 2.7.7.9). Catalysed by UTP--glucose-1-phosphate uridylyltransferase: GCM10025863_01810.

Reaction sequence 23:
(1) Glycine + Lipoylprotein <=> [Protein]-S8-aminomethyldihydrolipoyllysine + CO2 (R03425, EC 1.4.4.2). Catalysed by glycine cleavage system P protein (glycine dehydrogenase): gcvP (GCM10025863_14880).
(2) [Protein]-S8-aminomethyldihydrolipoyllysine + Tetrahydrofolate <=> Dihydrolipoylprotein + 5,10-Methylenetetrahydrofolate + Ammonia (R04125, EC 2.1.2.10). Catalysed by glycine cleavage system T protein (aminomethyltransferase): gcvT (GCM10025863_14910).
(3) Dihydrolipoylprotein <=> Lipoylprotein. Dihydrolipoylprotein + NAD+ <=> Lipoylprotein + NADH + H+ (R03815, EC 1.8.1.4). Catalysed by dihydrolipoyl dehydrogenase: GCM10025863_04880, pdhD.
(4) From the substrate of step 2: Glycine + Tetrahydrofolate <=> Ammonia + 5,10-Methylenetetrahydrofolate. Glycine + Tetrahydrofolate + NAD+ <=> 5,10-Methylenetetrahydrofolate + Ammonia + CO2 + NADH + H+ (R01221, EC 1.4.1.27). Catalysed by glycine cleavage system P protein (glycine dehydrogenase): gcvP; dihydrolipoyl dehydrogenase: GCM10025863_04880, pdhD; glycine cleavage system T protein (aminomethyltransferase): gcvT; glycine cleavage system H protein: gcvH (GCM10025863_14890).

Reaction sequence 24:
(1) D-Galactose <=> alpha-D-Galactose (R10619, EC 5.1.3.3). Catalysed by aldose 1-epimerase: galM (GCM10025863_22730), GCM10025863_29760.
(2) alpha-D-Galactose <=> alpha-D-Galactose 1-phosphate. ATP + alpha-D-Galactose <=> ADP + alpha-D-Galactose 1-phosphate (R01092, EC 2.7.1.6). Catalysed by galactokinase: galK (GCM10025863_30380).
(3) alpha-D-Galactose 1-phosphate + UDP-glucose <=> UDP-alpha-D-galactose + D-Glucose 1-phosphate. UDP-glucose + alpha-D-Galactose 1-phosphate <=> D-Glucose 1-phosphate + UDP-alpha-D-galactose (R00955, EC 2.7.7.12). Catalysed by UDPglucose--hexose-1-phosphate uridylyltransferase: galT (GCM10025863_30400).
(4) UDP-alpha-D-galactose <=> UDP-glucose. UDP-glucose <=> UDP-alpha-D-galactose (R00291, EC 5.1.3.2). Catalysed by UDP-glucose 4-epimerase: GCM10025863_18250, GCM10025863_18420, GCM10025863_30370.

Reaction sequence 25:
(1) 3-Methyl-2-oxobutanoic acid + Acetyl-CoA <=> alpha-Isopropylmalate. alpha-Isopropylmalate + CoA <=> Acetyl-CoA + 3-Methyl-2-oxobutanoic acid + H2O (R01213, EC 2.3.3.13). Catalysed by 2-isopropylmalate synthase: GCM10025863_06700.
(2) alpha-Isopropylmalate => (2R,3S)-3-Isopropylmalate. alpha-Isopropylmalate <=> 2-Isopropylmaleate + H2O (R03968, EC 4.2.1.33). Catalysed by 3-isopropylmalate/(R)-2-methylmalate dehydratase large subunit: leuC (GCM10025863_10870); 3-isopropylmalate/(R)-2-methylmalate dehydratase small subunit: leuD (GCM10025863_10860). Then: (2R,3S)-3-Isopropylmalate <=> 2-Isopropylmaleate + H2O (R04001, EC 4.2.1.33). Catalysed by 3-isopropylmalate/(R)-2-methylmalate dehydratase large subunit: leuC; 3-isopropylmalate/(R)-2-methylmalate dehydratase small subunit: leuD.
(3) (2R,3S)-3-Isopropylmalate <=> 4-Methyl-2-oxopentanoate. (2R,3S)-3-Isopropylmalate + NAD+ <=> (2S)-2-Isopropyl-3-oxosuccinate + NADH + H+ (R04426, EC 1.1.1.85). Catalysed by 3-isopropylmalate dehydrogenase: leuB (GCM10025863_11180). Then: 4-Methyl-2-oxopentanoate + CO2 <=> (2S)-2-Isopropyl-3-oxosuccinate (R01652). Non-enzymatic.

Reaction sequence 26:
(1) D-Glucose 1-phosphate <=> dTDP-glucose. dTTP + D-Glucose 1-phosphate <=> Diphosphate + dTDP-glucose (R02328, EC 2.7.7.24). Catalysed by glucose-1-phosphate thymidylyltransferase: GCM10025863_14070.
(2) dTDP-glucose <=> dTDP-4-oxo-6-deoxy-D-glucose. dTDP-glucose <=> dTDP-4-oxo-6-deoxy-D-glucose + H2O (R06513, EC 4.2.1.46). Catalysed by dTDP-glucose 4,6-dehydratase: GCM10025863_14060.
(3) dTDP-4-oxo-6-deoxy-D-glucose <=> dTDP-4-dehydro-beta-L-rhamnose (R06514, EC 5.1.3.13). Catalysed by dTDP-4-dehydrorhamnose 3,5-epimerase/reductase: GCM10025863_14050.
(4) dTDP-4-dehydro-beta-L-rhamnose <=> dTDP-L-rhamnose. dTDP-L-rhamnose + NADP+ <=> dTDP-4-dehydro-beta-L-rhamnose + NADPH + H+ (R02777, EC 1.1.1.133). Catalysed by dTDP-4-dehydrorhamnose 3,5-epimerase/reductase: GCM10025863_14050.

Reaction sequence 27:
(1) Octanoyl-[acp] <=> [Lipoyl-carrier protein E2]-N6-octanoyl-L-lysine. Octanoyl-[acp] + Lipoyl-carrier protein E2 <=> [Lipoyl-carrier protein E2]-N6-octanoyl-L-lysine + Acyl-carrier protein (R12427, EC 2.3.1.181). Catalysed by lipoyl(octanoyl) transferase: lipB (GCM10025863_10560).
(2) [Lipoyl-carrier protein E2]-N6-octanoyl-L-lysine <=> Enzyme N6-(dihydrolipoyl)lysine. [Lipoyl-carrier protein E2]-N6-octanoyl-L-lysine + [Fe-S] cluster scaffold protein carrying a [4Fe-4S]2+ cluster + 2 S-Adenosyl-L-methionine + 2 Reduced [2Fe-2S] ferredoxin + 8 H+ <=> Enzyme N6-(dihydrolipoyl)lysine + [Fe-S] cluster scaffold protein + 2 Hydrogen sulfide + 4 Fe2+ + 2 L-Methionine + 2 5'-Deoxyadenosine + 2 Oxidized [2Fe-2S] ferredoxin (R12423, EC 2.8.1.8). Catalysed by lipoyl synthase: lipA (GCM10025863_10570).
(3) From the substrate of step 1: Octanoyl-[acp] <=> [Glycine cleavage system H]-N6-octanoyl-L-lysine. Octanoyl-[acp] + Glycine cleavage system H <=> [Glycine cleavage system H]-N6-octanoyl-L-lysine + Acyl-carrier protein (R12428, EC 2.3.1.181). Catalysed by lipoyl(octanoyl) transferase: lipB.
(4) [Glycine cleavage system H]-N6-octanoyl-L-lysine <=> Dihydrolipoylprotein. [Glycine cleavage system H]-N6-octanoyl-L-lysine + [Fe-S] cluster scaffold protein carrying a [4Fe-4S]2+ cluster + 2 S-Adenosyl-L-methionine + 2 Reduced [2Fe-2S] ferredoxin + 8 H+ <=> Dihydrolipoylprotein + [Fe-S] cluster scaffold protein + 2 Hydrogen sulfide + 4 Fe2+ + 2 L-Methionine + 2 5'-Deoxyadenosine + 2 Oxidized [2Fe-2S] ferredoxin (R12424, EC 2.8.1.8). Catalysed by lipoyl synthase: lipA.

Reaction sequence 28:
(1) 5-(2-Hydroxyethyl)-4-methylthiazole <=> 4-Methyl-5-(2-phosphooxyethyl)thiazole. ATP + 5-(2-Hydroxyethyl)-4-methylthiazole <=> ADP + 4-Methyl-5-(2-phosphooxyethyl)thiazole (R04448, EC 2.7.1.50). Catalysed by hydroxyethylthiazole kinase: GCM10025863_04250.
(2) New starting compound: 4-Amino-5-hydroxymethyl-2-methylpyrimidine <=> 4-Amino-2-methyl-5-(phosphooxymethyl)pyrimidine. ATP + 4-Amino-5-hydroxymethyl-2-methylpyrimidine <=> ADP + 4-Amino-2-methyl-5-(phosphooxymethyl)pyrimidine (R03471, EC 2.7.1.49). Catalysed by hydroxymethylpyrimidine kinase / phosphomethylpyrimidine kinase / thiamine-phosphate diphosphorylase: theD (GCM10025863_04270).
(3) 4-Amino-2-methyl-5-(phosphooxymethyl)pyrimidine <=> 4-Amino-5-hydroxymethyl-2-methylpyrimidine diphosphate. ATP + 4-Amino-2-methyl-5-(phosphooxymethyl)pyrimidine <=> ADP + 4-Amino-5-hydroxymethyl-2-methylpyrimidine diphosphate (R04509, EC 2.7.4.7). Catalysed by hydroxymethylpyrimidine kinase / phosphomethylpyrimidine kinase / thiamine-phosphate diphosphorylase: theD.
(4) 4-Amino-5-hydroxymethyl-2-methylpyrimidine diphosphate + 4-Methyl-5-(2-phosphooxyethyl)thiazole <=> Thiamin monophosphate. 4-Amino-5-hydroxymethyl-2-methylpyrimidine diphosphate + 4-Methyl-5-(2-phosphooxyethyl)thiazole <=> Diphosphate + Thiamin monophosphate (R03223, EC 2.5.1.3). Catalysed by hydroxymethylpyrimidine kinase / phosphomethylpyrimidine kinase / thiamine-phosphate diphosphorylase: theD.

Reaction sequence 29:
(1) 3-Phospho-D-glycerate <=> 3-Phosphonooxypyruvate. 3-Phospho-D-glycerate + NAD+ <=> 3-Phosphonooxypyruvate + NADH + H+ (R01513, EC 1.1.1.95). Catalysed by D-3-phosphoglycerate dehydrogenase / 2-oxoglutarate reductase: GCM10025863_11200.
(2) 3-Phosphonooxypyruvate <=> O-Phospho-L-serine. O-Phospho-L-serine + 2-Oxoglutarate <=> 3-Phosphonooxypyruvate + L-Glutamate (R04173, EC 2.6.1.52). Catalysed by phosphoserine aminotransferase: serC (GCM10025863_01660).
(3) O-Phospho-L-serine <=> L-Serine. O-Phospho-L-serine + H2O <=> L-Serine + Orthophosphate (R00582, EC 3.1.3.3). Catalysed by phosphoserine phosphatase: serB (GCM10025863_07290).

Reaction sequence 30:
(1) L-Glutamate <=> L-Glutamyl 5-phosphate. ATP + L-Glutamate <=> ADP + L-Glutamyl 5-phosphate (R00239, EC 2.7.2.11). Catalysed by glutamate 5-kinase: GCM10025863_05910.
(2) L-Glutamyl 5-phosphate <=> L-Glutamate 5-semialdehyde. L-Glutamate 5-semialdehyde + Orthophosphate + NADP+ <=> L-Glutamyl 5-phosphate + NADPH + H+ (R03313, EC 1.2.1.41). Catalysed by glutamate-5-semialdehyde dehydrogenase: proA (GCM10025863_05920).
(3) L-Glutamate 5-semialdehyde <=> (S)-1-Pyrroline-5-carboxylate. L-Glutamate 5-semialdehyde <=> (S)-1-Pyrroline-5-carboxylate + H2O (R03314). Non-enzymatic.
(4) (S)-1-Pyrroline-5-carboxylate <=> L-Proline. L-Proline + NADP+ <=> (S)-1-Pyrroline-5-carboxylate + NADPH + H+ (R01251, EC 1.5.1.2). Catalysed by pyrroline-5-carboxylate reductase: proC (GCM10025863_20320).

Reaction sequence 31:
(1) D-Fructose 6-phosphate <=> D-Mannose 6-phosphate. D-Mannose 6-phosphate <=> D-Fructose 6-phosphate (R00772, EC 5.3.1.8). Catalysed by mannose-6-phosphate isomerase: GCM10025863_13790.
(2) D-Mannose 6-phosphate <=> D-Mannose 1-phosphate (R01818, EC 5.4.2.8). Catalysed by phosphomannomutase: GCM10025863_03510.
(3) D-Mannose 1-phosphate <=> GDP-mannose. GTP + D-Mannose 1-phosphate <=> Diphosphate + GDP-mannose (R00885, EC 2.7.7.13). Catalysed by mannose-1-phosphate guanylyltransferase: GCM10025863_03310.

Reaction sequence 32:
(1) L-Serine <=> O-Acetyl-L-serine. L-Serine + Acetyl-CoA <=> O-Acetyl-L-serine + CoA (R00586, EC 2.3.1.30). Catalysed by serine O-acetyltransferase: GCM10025863_12730.
(2) O-Acetyl-L-serine + Hydrogen sulfide <=> L-Cysteine. O-Acetyl-L-serine + Hydrogen sulfide <=> L-Cysteine + Acetate (R00897, EC 2.5.1.47). Catalysed by cysteine synthase: GCM10025863_12710, cysK (GCM10025863_29040).

Reaction sequence 33:
(1) Acetyl-CoA <=> Acetyl phosphate. Acetyl-CoA + Orthophosphate <=> CoA + Acetyl phosphate (R00230, EC 2.3.1.8). Catalysed by phosphate acetyltransferase: GCM10025863_00750.
(2) Acetyl phosphate <=> Acetate. ATP + Acetate <=> ADP + Acetyl phosphate (R00315, EC 2.7.2.1). Catalysed by acetate kinase: ackA (GCM10025863_00770).

Reaction sequence 34:
(1) L-Proline <=> (S)-1-Pyrroline-5-carboxylate. L-Proline + Quinone <=> (S)-1-Pyrroline-5-carboxylate + Hydroquinone (R01253, EC 1.5.5.2). Catalysed by RHH-type transcriptional regulator, proline utilization regulon repressor / proline dehydrogenase / delta 1-pyrroline-5-carboxylate dehydrogenase: GCM10025863_30220, GCM10025863_30340.
(2) (S)-1-Pyrroline-5-carboxylate <=> L-Glutamate 5-semialdehyde. L-Glutamate 5-semialdehyde <=> (S)-1-Pyrroline-5-carboxylate + H2O (R03314). Non-enzymatic.
(3) L-Glutamate 5-semialdehyde <=> L-Glutamate. L-Glutamate 5-semialdehyde + NADP+ + H2O <=> L-Glutamate + NADPH + H+ (R13148, EC 1.2.1.88). Catalysed by RHH-type transcriptional regulator, proline utilization regulon repressor / proline dehydrogenase / delta 1-pyrroline-5-carboxylate dehydrogenase: GCM10025863_30220, GCM10025863_30340.

Reaction sequence 35:
(1) GDP-mannose <=> GDP-4-dehydro-6-deoxy-D-mannose. GDP-mannose <=> GDP-4-dehydro-6-deoxy-D-mannose + H2O (R00888, EC 4.2.1.47). Catalysed by GDPmannose 4,6-dehydratase: gmdA (GCM10025863_18630).
(2) GDP-4-dehydro-6-deoxy-D-mannose <=> GDP-L-fucose. GDP-L-fucose + NADP+ <=> GDP-4-dehydro-6-deoxy-D-mannose + NADPH + H+ (R05692, EC 1.1.1.271). Catalysed by GDP-L-fucose synthase: epiA (GCM10025863_18640).

Reaction sequence 36 (genes listed for only part of it):
(1) Palmitoyl-CoA <=> trans-Hexadec-2-enoyl-CoA. Palmitoyl-CoA + FAD <=> trans-Hexadec-2-enoyl-CoA + FADH2 (R01279, EC 1.3.3.6, 1.3.8.7). Catalysed by acyl-CoA oxidase: GCM10025863_22520; acyl-CoA dehydrogenase: GCM10025863_22660.
(2) trans-Hexadec-2-enoyl-CoA <=> (S)-3-Hydroxyhexadecanoyl-CoA. (S)-3-Hydroxyhexadecanoyl-CoA <=> trans-Hexadec-2-enoyl-CoA + H2O (R04738, EC 4.2.1.17). Catalysed by enoyl-CoA hydratase: GCM10025863_30060.
(3) (S)-3-Hydroxyhexadecanoyl-CoA <=> 3-Oxopalmitoyl-CoA. Reaction R04737. No gene is listed for this step.
(4) 3-Oxopalmitoyl-CoA <=> Tetradecanoyl-CoA + Acetyl-CoA. Tetradecanoyl-CoA + Acetyl-CoA <=> CoA + 3-Oxopalmitoyl-CoA (R03991, EC 2.3.1.16). Catalysed by acetyl-CoA acyltransferase: fadA_1 (GCM10025863_08260), fadA_3 (GCM10025863_29970).
(5) Tetradecanoyl-CoA <=> trans-Tetradec-2-enoyl-CoA. Tetradecanoyl-CoA + FAD <=> trans-Tetradec-2-enoyl-CoA + FADH2 (R03990, EC 1.3.3.6, 1.3.8.7). Catalysed by acyl-CoA oxidase: GCM10025863_22520; acyl-CoA dehydrogenase: GCM10025863_22660.
(6) trans-Tetradec-2-enoyl-CoA <=> (S)-3-Hydroxytetradecanoyl-CoA. (S)-3-Hydroxytetradecanoyl-CoA <=> trans-Tetradec-2-enoyl-CoA + H2O (R04740, EC 4.2.1.17). Catalysed by enoyl-CoA hydratase: GCM10025863_30060.
(7) (S)-3-Hydroxytetradecanoyl-CoA <=> 3-Oxotetradecanoyl-CoA. Reaction R04739. No gene is listed for this step.
(8) 3-Oxotetradecanoyl-CoA <=> Lauroyl-CoA + Acetyl-CoA. Lauroyl-CoA + Acetyl-CoA <=> CoA + 3-Oxotetradecanoyl-CoA (R03858, EC 2.3.1.16). Catalysed by acetyl-CoA acyltransferase: fadA_1, fadA_3.
(9) Lauroyl-CoA <=> 2-trans-Dodecenoyl-CoA. Lauroyl-CoA + FAD <=> 2-trans-Dodecenoyl-CoA + FADH2 (R03857, EC 1.3.3.6, 1.3.8.7). Catalysed by acyl-CoA oxidase: GCM10025863_22520; acyl-CoA dehydrogenase: GCM10025863_22660.
(10) 2-trans-Dodecenoyl-CoA <=> (S)-3-Hydroxydodecanoyl-CoA. (S)-3-Hydroxydodecanoyl-CoA <=> 2-trans-Dodecenoyl-CoA + H2O (R04170, EC 4.2.1.17). Catalysed by enoyl-CoA hydratase: GCM10025863_30060.
(11) (S)-3-Hydroxydodecanoyl-CoA <=> 3-Oxododecanoyl-CoA. Reaction R04741. No gene is listed for this step.
(12) 3-Oxododecanoyl-CoA <=> Decanoyl-CoA + Acetyl-CoA. Decanoyl-CoA + Acetyl-CoA <=> CoA + 3-Oxododecanoyl-CoA (R04742, EC 2.3.1.16). Catalysed by acetyl-CoA acyltransferase: fadA_1, fadA_3.
(13) Decanoyl-CoA <=> trans-Dec-2-enoyl-CoA. Decanoyl-CoA + FAD <=> trans-Dec-2-enoyl-CoA + FADH2 (R04754, EC 1.3.3.6, 1.3.8.7). Catalysed by acyl-CoA oxidase: GCM10025863_22520; acyl-CoA dehydrogenase: GCM10025863_22660.
(14) trans-Dec-2-enoyl-CoA <=> (S)-Hydroxydecanoyl-CoA. (S)-Hydroxydecanoyl-CoA <=> trans-Dec-2-enoyl-CoA + H2O (R04744, EC 4.2.1.17). Catalysed by enoyl-CoA hydratase: GCM10025863_30060.
(15) (S)-Hydroxydecanoyl-CoA <=> 3-Oxodecanoyl-CoA. Reaction R04743. No gene is listed for this step.
(16) 3-Oxodecanoyl-CoA <=> Octanoyl-CoA + Acetyl-CoA. Octanoyl-CoA + Acetyl-CoA <=> CoA + 3-Oxodecanoyl-CoA (R03778, EC 2.3.1.16). Catalysed by acetyl-CoA acyltransferase: fadA_1, fadA_3.
(17) Octanoyl-CoA <=> trans-Oct-2-enoyl-CoA. Octanoyl-CoA + FAD <=> trans-Oct-2-enoyl-CoA + FADH2 (R03777, EC 1.3.3.6, 1.3.8.7). Catalysed by acyl-CoA oxidase: GCM10025863_22520; acyl-CoA dehydrogenase: GCM10025863_22660.
(18) trans-Oct-2-enoyl-CoA <=> (S)-3-Hydroxyoctanoyl-CoA. (S)-3-Hydroxyoctanoyl-CoA <=> trans-Oct-2-enoyl-CoA + H2O (R04746, EC 4.2.1.17). Catalysed by enoyl-CoA hydratase: GCM10025863_30060.
(19) (S)-3-Hydroxyoctanoyl-CoA <=> 3-Oxooctanoyl-CoA. Reaction R04745. No gene is listed for this step.
(20) 3-Oxooctanoyl-CoA <=> Hexanoyl-CoA + Acetyl-CoA. Hexanoyl-CoA + Acetyl-CoA <=> CoA + 3-Oxooctanoyl-CoA (R04747, EC 2.3.1.16). Catalysed by acetyl-CoA acyltransferase: fadA_1, fadA_3.
(21) Hexanoyl-CoA <=> trans-Hex-2-enoyl-CoA. Hexanoyl-CoA + FAD <=> trans-Hex-2-enoyl-CoA + FADH2 (R04751, EC 1.3.3.6, 1.3.8.7). Catalysed by acyl-CoA oxidase: GCM10025863_22520; acyl-CoA dehydrogenase: GCM10025863_22660.
(22) trans-Hex-2-enoyl-CoA <=> (S)-Hydroxyhexanoyl-CoA. (S)-Hydroxyhexanoyl-CoA <=> trans-Hex-2-enoyl-CoA + H2O (R04749, EC 4.2.1.17). Catalysed by enoyl-CoA hydratase: GCM10025863_30060.
(23) (S)-Hydroxyhexanoyl-CoA <=> 3-Oxohexanoyl-CoA. Reaction R04748. No gene is listed for this step.
(24) 3-Oxohexanoyl-CoA <=> Butanoyl-CoA + Acetyl-CoA. Acetyl-CoA + Butanoyl-CoA <=> CoA + 3-Oxohexanoyl-CoA (R01177, EC 2.3.1.16, 2.3.1.9). Catalysed by acetyl-CoA C-acetyltransferase: GCM10025863_11430; acetyl-CoA acyltransferase: fadA_1, fadA_3.
(25) Butanoyl-CoA <=> Crotonoyl-CoA. Butanoyl-CoA + FAD <=> FADH2 + Crotonoyl-CoA (R01175, EC 1.3.3.6, 1.3.8.7). Catalysed by acyl-CoA oxidase: GCM10025863_22520; acyl-CoA dehydrogenase: GCM10025863_22660.
(26) Crotonoyl-CoA <=> (S)-3-Hydroxybutanoyl-CoA. (S)-3-Hydroxybutanoyl-CoA <=> Crotonoyl-CoA + H2O (R03026, EC 4.2.1.17). Catalysed by enoyl-CoA hydratase: GCM10025863_30060.
(27) (S)-3-Hydroxybutanoyl-CoA <=> Acetoacetyl-CoA. Reaction R01975. No gene is listed for this step.
(28) Acetoacetyl-CoA <=> Acetyl-CoA. 2 Acetyl-CoA <=> CoA + Acetoacetyl-CoA (R00238, EC 2.3.1.16, 2.3.1.9). Catalysed by acetyl-CoA C-acetyltransferase: GCM10025863_11430; acetyl-CoA acyltransferase: fadA_1, fadA_3.

Reaction sequence 37 (genes listed for only part of it):
(1) GTP <=> Formamidopyrimidine nucleoside triphosphate. GTP + H2O <=> Formamidopyrimidine nucleoside triphosphate (R00428, EC 3.5.4.16). Catalysed by GTP cyclohydrolase IA: folE_1 (GCM10025863_20670), folE_2 (GCM10025863_21620).
(2) Formamidopyrimidine nucleoside triphosphate <=> 2,5-Diaminopyrimidine nucleoside triphosphate. Formamidopyrimidine nucleoside triphosphate + H2O <=> 2,5-Diaminopyrimidine nucleoside triphosphate + Formate (R05046, EC 3.5.4.16). Catalysed by GTP cyclohydrolase IA: folE_1, folE_2.
(3) 2,5-Diaminopyrimidine nucleoside triphosphate <=> 2,5-Diamino-6-(5'-triphosphoryl-3',4'-trihydroxy-2'-oxopentyl)-amino-4-oxopyrimidine (R05048, EC 3.5.4.16). Catalysed by GTP cyclohydrolase IA: folE_1, folE_2.
(4) 2,5-Diamino-6-(5'-triphosphoryl-3',4'-trihydroxy-2'-oxopentyl)-amino-4-oxopyrimidine <=> 7,8-Dihydroneopterin 3'-triphosphate. 7,8-Dihydroneopterin 3'-triphosphate + H2O <=> 2,5-Diamino-6-(5'-triphosphoryl-3',4'-trihydroxy-2'-oxopentyl)-amino-4-oxopyrimidine (R04639, EC 3.5.4.16). Catalysed by GTP cyclohydrolase IA: folE_1, folE_2.
(5) 7,8-Dihydroneopterin 3'-triphosphate <=> Dihydroneopterin phosphate. Reaction R04638. No gene is listed for this step.
(6) Dihydroneopterin phosphate <=> 7,8-Dihydroneopterin. Reaction R04621. No gene is listed for this step.
(7) 7,8-Dihydroneopterin <=> 6-(Hydroxymethyl)-7,8-dihydropterin. 7,8-Dihydroneopterin <=> Glycolaldehyde + 6-(Hydroxymethyl)-7,8-dihydropterin (R03504, EC 4.1.2.25). Catalysed by 7,8-dihydroneopterin aldolase/epimerase/oxygenase: folB (GCM10025863_21600).
(8) 6-(Hydroxymethyl)-7,8-dihydropterin <=> 6-Hydroxymethyl-7,8-dihydropterin diphosphate. ATP + 6-(Hydroxymethyl)-7,8-dihydropterin <=> AMP + 6-Hydroxymethyl-7,8-dihydropterin diphosphate (R03503, EC 2.7.6.3). Catalysed by 2-amino-4-hydroxy-6-hydroxymethyldihydropteridine diphosphokinase: GCM10025863_21590.
(9) From the product of step 7: 6-(Hydroxymethyl)-7,8-dihydropterin <=> Dihydropteroate. 6-(Hydroxymethyl)-7,8-dihydropterin + 4-Aminobenzoate <=> Dihydropteroate + H2O (R03066, EC 2.5.1.15). Catalysed by dihydropteroate synthase: GCM10025863_20650, folP (GCM10025863_21610).
(10) From the product of step 8: 6-Hydroxymethyl-7,8-dihydropterin diphosphate <=> Dihydropteroate. 6-Hydroxymethyl-7,8-dihydropterin diphosphate + 4-Aminobenzoate <=> Diphosphate + Dihydropteroate (R03067, EC 2.5.1.15). Catalysed by dihydropteroate synthase: GCM10025863_20650, folP.
(11) Dihydropteroate <=> Dihydrofolate. ATP + Dihydropteroate + L-Glutamate <=> ADP + Orthophosphate + Dihydrofolate (R02237, EC 6.3.2.12, 6.3.2.17). Catalysed by dihydrofolate synthase / folylpolyglutamate synthase: GCM10025863_05810.
(12) Dihydrofolate <=> Tetrahydrofolate. Tetrahydrofolate + NAD+ <=> Dihydrofolate + NADH + H+ (R00936, EC 1.5.1.3). Catalysed by dihydrofolate reductase: folA (GCM10025863_11770). Alternatively: Tetrahydrofolate + NADP+ <=> Dihydrofolate + NADPH + H+ (R00939, EC 1.5.1.3). Catalysed by dihydrofolate reductase: folA.

Reaction sequence 38 (genes listed for only part of it):
(1) 5-Phospho-alpha-D-ribose 1-diphosphate <=> 1-(5-Phospho-D-ribosyl)-ATP. 1-(5-Phospho-D-ribosyl)-ATP + Diphosphate <=> ATP + 5-Phospho-alpha-D-ribose 1-diphosphate (R01071, EC 2.4.2.17). Catalysed by ATP phosphoribosyltransferase: GCM10025863_08990.
(2) 1-(5-Phospho-D-ribosyl)-ATP <=> Phosphoribosyl-AMP. 1-(5-Phospho-D-ribosyl)-ATP + H2O <=> Phosphoribosyl-AMP + Diphosphate (R04035, EC 3.6.1.31). Catalysed by phosphoribosyl-ATP pyrophosphohydrolase: hisE (GCM10025863_08970).
(3) Phosphoribosyl-AMP <=> 5-(5-Phospho-D-ribosylaminoformimino)-1-(5-phosphoribosyl)-imidazole-4-carboxamide. Reaction R04037. No gene is listed for this step.
(4) 5-(5-Phospho-D-ribosylaminoformimino)-1-(5-phosphoribosyl)-imidazole-4-carboxamide <=> N-(5'-Phospho-D-1'-ribulosylformimino)-5-amino-1-(5''-phospho-D-ribosyl)-4-imidazolecarboxamide (R04640, EC 5.3.1.16). Catalysed by phosphoribosyl isomerase A: hisA (GCM10025863_04070).
(5) N-(5'-Phospho-D-1'-ribulosylformimino)-5-amino-1-(5''-phospho-D-ribosyl)-4-imidazolecarboxamide <=> D-erythro-1-(Imidazol-4-yl)glycerol 3-phosphate. N-(5'-Phospho-D-1'-ribulosylformimino)-5-amino-1-(5''-phospho-D-ribosyl)-4-imidazolecarboxamide + L-Glutamine <=> D-erythro-1-(Imidazol-4-yl)glycerol 3-phosphate + 1-(5'-Phosphoribosyl)-5-amino-4-imidazolecarboxamide + L-Glutamate (R04558, EC 4.3.2.10). Catalysed by imidazole glycerol-phosphate synthase subunit HisF: GCM10025863_09010; imidazole glycerol-phosphate synthase subunit HisH: hisH (GCM10025863_04060).
(6) D-erythro-1-(Imidazol-4-yl)glycerol 3-phosphate <=> 3-(Imidazol-4-yl)-2-oxopropyl phosphate. D-erythro-1-(Imidazol-4-yl)glycerol 3-phosphate <=> 3-(Imidazol-4-yl)-2-oxopropyl phosphate + H2O (R03457, EC 4.2.1.19). Catalysed by imidazoleglycerol-phosphate dehydratase: hisB (GCM10025863_04050).
(7) 3-(Imidazol-4-yl)-2-oxopropyl phosphate <=> L-Histidinol phosphate. L-Histidinol phosphate + 2-Oxoglutarate <=> 3-(Imidazol-4-yl)-2-oxopropyl phosphate + L-Glutamate (R03243, EC 2.6.1.9). Catalysed by histidinol-phosphate aminotransferase: hisC (GCM10025863_04040), pat (GCM10025863_26830).
(8) L-Histidinol phosphate <=> L-Histidinol. L-Histidinol phosphate + H2O <=> L-Histidinol + Orthophosphate (R03013, EC 3.1.3.15). Catalysed by histidinol-phosphatase: GCM10025863_11520.
(9) L-Histidinol <=> L-Histidinal. L-Histidinol + NAD+ <=> L-Histidinal + NADH + H+ (R03012, EC 1.1.1.23). Catalysed by histidinol dehydrogenase: hisD (GCM10025863_05270).
(10) L-Histidinal <=> L-Histidine. L-Histidinal + H2O + NAD+ <=> L-Histidine + NADH + H+ (R01163, EC 1.1.1.23). Catalysed by histidinol dehydrogenase: hisD.

Reaction sequence 39 (genes listed for only part of it):
(1) L-Glutamate <=> L-Glutamyl-tRNA(Glu). tRNA(Glu) + L-Glutamate + ATP <=> L-Glutamyl-tRNA(Glu) + Diphosphate + AMP (R05578, EC 6.1.1.17). Catalysed by glutamyl-tRNA synthetase: gltX (GCM10025863_11130).
(2) L-Glutamyl-tRNA(Glu) <=> (S)-4-Amino-5-oxopentanoate. L-Glutamyl-tRNA(Glu) + NADPH + H+ <=> (S)-4-Amino-5-oxopentanoate + tRNA(Glu) + NADP+ (R04109, EC 1.2.1.70). Catalysed by glutamyl-tRNA reductase: hemA (GCM10025863_28560).
(3) (S)-4-Amino-5-oxopentanoate <=> 5-Aminolevulinate. 5-Aminolevulinate <=> (S)-4-Amino-5-oxopentanoate (R02272, EC 5.4.3.8). Catalysed by glutamate-1-semialdehyde 2,1-aminomutase: hemL (GCM10025863_28660).
(4) 5-Aminolevulinate <=> Porphobilinogen. 2 5-Aminolevulinate <=> Porphobilinogen + 2 H2O (R00036, EC 4.2.1.24). Catalysed by porphobilinogen synthase: GCM10025863_28650.
(5) Porphobilinogen <=> Hydroxymethylbilane. 4 Porphobilinogen + H2O <=> Hydroxymethylbilane + 4 Ammonia (R00084, EC 2.5.1.61). Catalysed by hydroxymethylbilane synthase: GCM10025863_28630.
(6) Hydroxymethylbilane <=> Uroporphyrinogen III. Hydroxymethylbilane <=> Uroporphyrinogen III + H2O (R03165, EC 4.2.1.75). Catalysed by uroporphyrinogen-III synthase: GCM10025863_28640.
(7) Uroporphyrinogen III <=> Coproporphyrinogen III. Uroporphyrinogen III <=> Coproporphyrinogen III + 4 CO2 (R03197, EC 4.1.1.37). Catalysed by uroporphyrinogen decarboxylase: hemE (GCM10025863_28570).
(8) Coproporphyrinogen III <=> Protoporphyrinogen IX. Reaction R03220 or R06895. No gene is listed for this step.
(9) Protoporphyrinogen IX <=> Protoporphyrin. Protoporphyrinogen IX + 3 Oxygen <=> Protoporphyrin + 3 Hydrogen peroxide (R03222, EC 1.3.3.4). Catalysed by protoporphyrinogen/coproporphyrinogen III oxidase: GCM10025863_28580.
(10) Protoporphyrin <=> Heme. Protoporphyrin + Fe2+ <=> Heme + 2 H+ (R00310, EC 4.98.1.1). Catalysed by protoporphyrin/coproporphyrin ferrochelatase: hemH (GCM10025863_07470).

Reaction sequence 40 (genes listed for only part of it):
(1) Acetyl-CoA <=> Pyruvate. Reaction R01196 or R10866. No gene is listed for this step.
(2) Pyruvate <=> Phosphoenolpyruvate. ATP + Pyruvate + H2O <=> AMP + Phosphoenolpyruvate + Orthophosphate (R00199, EC 2.7.9.2). Catalysed by pyruvate, water dikinase: ppsA_1 (GCM10025863_19090), ppsA_2 (GCM10025863_29400).
(3) Phosphoenolpyruvate <=> Oxaloacetate. Orthophosphate + Oxaloacetate <=> H2O + Phosphoenolpyruvate + CO2 (R00345, EC 4.1.1.31). Catalysed by phosphoenolpyruvate carboxylase: GCM10025863_15790.
- Alternative to steps 2-3: Pyruvate <=> Oxaloacetate. ATP + Pyruvate + HCO3- <=> ADP + Orthophosphate + Oxaloacetate (R00344, EC 6.4.1.1). Catalysed by pyruvate carboxylase: GCM10025863_04940.
(4) Oxaloacetate <=> (S)-Malate. Reaction R00342. No gene is listed for this step.
(5) (S)-Malate <=> Fumarate. Reaction R01082 (fumC), as in step 9 of reaction sequence 2.
(6) Fumarate <=> Succinate. Reaction R02164 (sdhA, GCM10025863_03270, GCM10025863_03300, GCM10025863_03290), as in step 8 of reaction sequence 2.
(7) Succinate <=> Succinyl-CoA. Reaction R00405 (GCM10025863_17080, sucC), as in step 7 of reaction sequence 2.
(8) Succinyl-CoA <=> 2-Oxoglutarate. Reaction R01197. No gene is listed for this step.
(9) 2-Oxoglutarate <=> Isocitrate. Reaction R00267 (GCM10025863_16830), as in step 3 of reaction sequence 2.
(10) Isocitrate <=> cis-Aconitate. Reaction R01900 (GCM10025863_08170), as in step 2 of reaction sequence 2.
(11) cis-Aconitate <=> Citrate. Reaction R01325 (GCM10025863_08170), as in step 2 of reaction sequence 2.
(12) Citrate <=> (3S)-Citryl-CoA. Reaction R01322. No gene is listed for this step.
(13) (3S)-Citryl-CoA <=> Oxaloacetate + Acetyl-CoA. Reaction R00354. No gene is listed for this step.

Reaction sequence 41 (genes listed for only part of it):
(1) GTP <=> 2,5-Diamino-6-(5-phospho-D-ribosylamino)pyrimidin-4(3H)-one. GTP + 4 H2O <=> Formate + 2,5-Diamino-6-(5-phospho-D-ribosylamino)pyrimidin-4(3H)-one + 2 Orthophosphate (R00425, EC 3.5.4.25). Catalysed by 3,4-dihydroxy 2-butanone 4-phosphate synthase / GTP cyclohydrolase II: ribBA (GCM10025863_15940).
(2) 2,5-Diamino-6-(5-phospho-D-ribosylamino)pyrimidin-4(3H)-one <=> 5-Amino-6-(5'-phosphoribosylamino)uracil. 2,5-Diamino-6-(5-phospho-D-ribosylamino)pyrimidin-4(3H)-one + H2O <=> 5-Amino-6-(5'-phosphoribosylamino)uracil + Ammonia (R03459, EC 3.5.4.26). Catalysed by diaminohydroxyphosphoribosylaminopyrimidine deaminase / 5-amino-6-(5-phosphoribosylamino)uracil reductase: GCM10025863_15920.
(3) 5-Amino-6-(5'-phosphoribosylamino)uracil <=> 5-Amino-6-(5'-phospho-D-ribitylamino)uracil. 5-Amino-6-(5'-phospho-D-ribitylamino)uracil + NADP+ <=> 5-Amino-6-(5'-phosphoribosylamino)uracil + NADPH + H+ (R03458, EC 1.1.1.193). Catalysed by diaminohydroxyphosphoribosylaminopyrimidine deaminase / 5-amino-6-(5-phosphoribosylamino)uracil reductase: GCM10025863_15920.
(4) 5-Amino-6-(5'-phospho-D-ribitylamino)uracil <=> 5-Amino-6-(1-D-ribitylamino)uracil. Reaction R07280. No gene is listed for this step.
(5) New starting compound: D-Ribulose 5-phosphate <=> L-3,4-Dihydroxybutan-2-one 4-phosphate. D-Ribulose 5-phosphate <=> L-3,4-Dihydroxybutan-2-one 4-phosphate + Formate (R07281, EC 4.1.99.12). Catalysed by 3,4-dihydroxy 2-butanone 4-phosphate synthase / GTP cyclohydrolase II: ribBA.
(6) 5-Amino-6-(1-D-ribitylamino)uracil + L-3,4-Dihydroxybutan-2-one 4-phosphate <=> 6,7-Dimethyl-8-(D-ribityl)lumazine. 5-Amino-6-(1-D-ribitylamino)uracil + L-3,4-Dihydroxybutan-2-one 4-phosphate <=> 6,7-Dimethyl-8-(D-ribityl)lumazine + 2 H2O + Orthophosphate (R04457, EC 2.5.1.78). Catalysed by 6,7-dimethyl-8-ribityllumazine synthase: ribH (GCM10025863_15950).
(7) 6,7-Dimethyl-8-(D-ribityl)lumazine <=> Riboflavin. 2 6,7-Dimethyl-8-(D-ribityl)lumazine <=> Riboflavin + 5-Amino-6-(1-D-ribitylamino)uracil (R00066, EC 2.5.1.9). Catalysed by riboflavin synthase: GCM10025863_15930.
(8) Riboflavin <=> FMN. ATP + Riboflavin <=> ADP + FMN (R00549, EC 2.7.1.26). Catalysed by riboflavin kinase / FMN adenylyltransferase: GCM10025863_12190.
(9) FMN <=> FAD. ATP + FMN <=> Diphosphate + FAD (R00161, EC 2.7.7.2). Catalysed by riboflavin kinase / FMN adenylyltransferase: GCM10025863_12190.

Reaction sequence 42:
(1) D-Glyceraldehyde 3-phosphate + Pyruvate <=> 1-Deoxy-D-xylulose 5-phosphate. Pyruvate + D-Glyceraldehyde 3-phosphate <=> 1-Deoxy-D-xylulose 5-phosphate + CO2 (R05636, EC 2.2.1.7). Catalysed by 1-deoxy-D-xylulose-5-phosphate synthase: dxs2 (GCM10025863_08180).

This pathway is Metabolic pathways - Microbacterium suwonense.
KEGG pathway msuw01100
